A KEGG organism pathway
Organism: Methanosarcina barkeri Wiesmoor (Prokaryotes > Archaea > Methanobacteriota > Methanosarcina) (part 5 of 5)
Projected from a reference pathway through KEGG orthologs, so not all of it need apply to this organism.

Further reactions
- IMP <=> Inosine. ATP + Inosine <=> ADP + IMP (R01131, EC 2.7.1.73). Catalysed by nucleoside kinase: MSBRW_1835.
- Hypoxanthine <=> Adenine. Adenine + H2O <=> Hypoxanthine + Ammonia (R01244, EC 3.5.4.2). Catalysed by adenine deaminase: MSBRW_1389.
- 2-Oxobutanoate <=> Propanoyl-CoA. 2 Oxidized ferredoxin + 2-Oxobutanoate + CoA <=> 2 Reduced ferredoxin + Propanoyl-CoA + CO2 + 2 H+ (R01199, EC 1.2.7.1). Catalysed by pyruvate ferredoxin oxidoreductase alpha subunit: MSBRW_3719; pyruvate ferredoxin oxidoreductase beta subunit: MSBRW_1556, MSBRW_3720; pyruvate ferredoxin oxidoreductase delta subunit: MSBRW_3718; pyruvate ferredoxin oxidoreductase gamma subunit: MSBRW_3717.
- (S)-3-Methyl-2-oxopentanoic acid <=> (S)-2-Methylbutanoyl-CoA. (S)-3-Methyl-2-oxopentanoic acid + CoA + 2 Oxidized ferredoxin <=> (S)-2-Methylbutanoyl-CoA + CO2 + 2 Reduced ferredoxin + H+ (R08567, EC 1.2.7.7). Catalysed by 2-oxoisovalerate ferredoxin oxidoreductase alpha subunit: MSBRW_2567; 2-oxoisovalerate ferredoxin oxidoreductase beta subunit: MSBRW_2566; 2-oxoisovalerate ferredoxin oxidoreductase delta subunit: MSBRW_2568.
- D-Fructose <=> D-Fructose 6-phosphate. ATP + D-Fructose <=> ADP + D-Fructose 6-phosphate (R00760, EC 2.7.1.4). Catalysed by fructokinase: MSBRW_1896.
- D-Fructose 1-phosphate <=> Glycerone phosphate. D-Fructose 1-phosphate <=> Glycerone phosphate + D-Glyceraldehyde (R02568, EC 4.1.2.13). Catalysed by fructose-bisphosphate aldolase / 6-deoxy-5-ketofructose 1-phosphate synthase: MSBRW_0821, MSBRW_2524; fructose-bisphosphate aldolase / 2-amino-3,7-dideoxy-D-threo-hept-6-ulosonate synthase: MSBRW_0078, MSBRW_0247.
- D-Fructose 1-phosphate <=> 6-Deoxy-5-ketofructose 1-phosphate. Methylglyoxal + D-Fructose 1-phosphate <=> D-Glyceraldehyde + 6-Deoxy-5-ketofructose 1-phosphate (R10050, EC 2.2.1.11). Catalysed by fructose-bisphosphate aldolase / 6-deoxy-5-ketofructose 1-phosphate synthase: MSBRW_0821, MSBRW_2524.
- beta-D-Glucose <=> beta-D-Glucose 6-phosphate. beta-D-Glucose + ADP <=> beta-D-Glucose 6-phosphate + AMP (R09086, EC 2.7.1.147). Catalysed by ADP-dependent phosphofructokinase/glucokinase: MSBRW_2730, MSBRW_2731.
- CTP <=> CMP. CTP + H2O <=> CMP + Diphosphate (R00515, EC 3.6.1.-). Catalysed by nucleoside triphosphate pyrophosphatase: MSBRW_3078.
- CMP <=> Cytidine. CMP + H2O <=> Cytidine + Orthophosphate (R00511, EC 3.1.3.5). Catalysed by 5'/3'-nucleotidase: MSBRW_3532.
- CMP <=> Cytidine. ATP + Cytidine <=> ADP + CMP (R00513, EC 2.7.1.213). Catalysed by nucleoside kinase: MSBRW_1835.
- CDP <=> CMP. ATP + CMP <=> ADP + CDP (R00512, EC 2.7.4.25). Catalysed by CMP/dCMP kinase: MSBRW_0913.
- dUDP <=> dUMP. ATP + dUMP <=> ADP + dUDP (R02098, EC 2.7.4.9). Catalysed by dTMP kinase: MSBRW_3624.
- dUMP <=> dCMP. dCMP + H2O <=> dUMP + Ammonia (R01663, EC 3.5.4.12). Catalysed by dCMP deaminase: MSBRW_0149.
- dUTP <=> UTP. UTP + Formate <=> dUTP + CO2 + H2O (R11635, EC 1.1.98.6). Catalysed by ribonucleoside-triphosphate reductase (formate): MSBRW_3684.
- CTP <=> dCTP. CTP + Formate <=> dCTP + CO2 + H2O (R11636, EC 1.1.98.6). Catalysed by ribonucleoside-triphosphate reductase (formate): MSBRW_3684.
- L-Lysine <=> (3S)-3,6-Diaminohexanoate (R00461, EC 5.4.3.2). Catalysed by lysine 2,3-aminomutase: MSBRW_0333.
- L-Lysine <=> (2R,3R)-3-Methylornithine (R10010, EC 5.4.99.58). Catalysed by methylornithine synthase: MSBRW_0163.
- (2R,3R)-3-Methylornithine <=> (2R,3R)-3-Methylornithinyl-N6-lysine. L-Lysine + (2R,3R)-3-Methylornithine + ATP <=> (2R,3R)-3-Methylornithinyl-N6-lysine + Products of ATP breakdown (R10011, EC 6.3.2.59). Catalysed by 3-methylornithine--L-lysine ligase: MSBRW_0164.
- (2R,3R)-3-Methylornithinyl-N6-lysine <=> (2R,3R)-3-Methylglutamyl-5-semialdehyde-N6-lysine. (2R,3R)-3-Methylornithinyl-N6-lysine + NAD+ + H2O <=> (2R,3R)-3-Methylglutamyl-5-semialdehyde-N6-lysine + Ammonia + NADH + H+ (R10012, EC 1.4.1.-). Catalysed by 3-methylornithyl-N6-L-lysine dehydrogenase: MSBRW_0166.
- L-Serine <=> 5,10-Methylenetetrahydromethanopterin. L-Serine + 5,6,7,8-Tetrahydromethanopterin <=> 5,10-Methylenetetrahydromethanopterin + Glycine + H2O (R09099, EC 2.1.2.1). Catalysed by glycine hydroxymethyltransferase: MSBRW_2428.
- Protoporphyrin <=> Magnesium protoporphyrin. ATP + Protoporphyrin + Magnesium cation + H2O <=> ADP + Orthophosphate + Magnesium protoporphyrin + 2 H+ (R03877, EC 6.6.1.1). Catalysed by magnesium chelatase subunit D: MSBRW_2961.
- Hydroxyproline <=> L-1-Pyrroline-3-hydroxy-5-carboxylate. Hydroxyproline + NAD+ <=> L-1-Pyrroline-3-hydroxy-5-carboxylate + NADH + H+ (R03291, EC 1.5.1.2). Catalysed by pyrroline-5-carboxylate reductase: MSBRW_0524.
- Hydroxyproline <=> L-1-Pyrroline-3-hydroxy-5-carboxylate. Hydroxyproline + NADP+ <=> L-1-Pyrroline-3-hydroxy-5-carboxylate + NADPH + H+ (R03293, EC 1.5.1.2). Catalysed by pyrroline-5-carboxylate reductase: MSBRW_0524.
- alpha-D-Ribose 1-phosphate <=> D-Ribose 5-phosphate (R01057, EC 5.4.2.2). Catalysed by phosphomannomutase / phosphoglucomutase: MSBRW_0280, MSBRW_2523.
- UMP <=> UTP. UTP + H2O <=> UMP + Diphosphate (R00662, EC 3.6.1.-). Catalysed by nucleoside triphosphate pyrophosphatase: MSBRW_3078.
- UMP <=> Uridine. UMP + H2O <=> Uridine + Orthophosphate (R00963, EC 3.1.3.5). Catalysed by 5'/3'-nucleotidase: MSBRW_3532.
- Riboflavin <=> FMN. CTP + Riboflavin <=> CDP + FMN (R08574, EC 2.7.1.161). Catalysed by riboflavin kinase, archaea type: MSBRW_3207.
- Thiamin diphosphate <=> Thiamin monophosphate. Thiamin diphosphate + H2O <=> Thiamin monophosphate + Orthophosphate (R00615, EC 3.6.1.15, 3.6.1.-). Catalysed by nucleoside-triphosphatase: MSBRW_1680; ribosome biogenesis GTPase / thiamine phosphate phosphatase: MSBRW_2004.
- Thiamin diphosphate <=> Thiamin triphosphate. Thiamin diphosphate + ADP <=> Thiamin triphosphate + AMP (R11319, EC 2.7.4.3). Catalysed by adenylate kinase: MSBRW_0910.
- Inositol 1-phosphate <=> myo-Inositol. Inositol 1-phosphate + H2O <=> myo-Inositol + Orthophosphate (R01185, EC 3.1.3.25). Catalysed by myo-inositol-1(or 4)-monophosphatase: MSBRW_2551.
- Menaquinone <=> Menaquinol. Menaquinone + H+ + NADH <=> Menaquinol + NAD+ (R02964, EC 1.6.5.2). Catalysed by NAD(P)H dehydrogenase (quinone): MSBRW_3417; NAD(P)H dehydrogenase (quinone): MSBRW_2823.
- Links Ubiquinol and Ubiquinone. 2 Ubiquinol + Oxygen + 4 H+ <=> 2 Ubiquinone + 2 H2O + 4 H+ (R11325, EC 7.1.1.7). Catalysed by cytochrome bd ubiquinol oxidase subunit I: MSBRW_0876; cytochrome bd ubiquinol oxidase subunit II: MSBRW_0877.
- L-Aspartate 4-semialdehyde <=> L-Homocysteine. Hydrogen sulfide + L-Aspartate 4-semialdehyde + 2 Reduced ferredoxin + 2 H+ <=> L-Homocysteine + H2O + 2 Oxidized ferredoxin (R12505, EC 2.8.1.16). Catalysed by L-aspartate semialdehyde sulfurtransferase: MSBRW_2654; L-aspartate semialdehyde sulfurtransferase ferredoxin: MSBRW_2653.
- Undecaprenyl-diphospho-N-acetylmuramoyl-L-alanyl-D-glutamyl-meso-2,6-diaminopimeloyl-D-alanyl-D-alanine <=> Undecaprenyl-diphospho-N-acetylmuramoyl-(N-acetylglucosamine)-L-alanyl-D-glutamyl-meso-2,6-diaminopimeloyl-D-alanyl-D-alanine. Undecaprenyl-diphospho-N-acetylmuramoyl-L-alanyl-D-glutamyl-meso-2,6-diaminopimeloyl-D-alanyl-D-alanine + UDP-N-acetyl-alpha-D-glucosamine <=> Undecaprenyl-diphospho-N-acetylmuramoyl-(N-acetylglucosamine)-L-alanyl-D-glutamyl-meso-2,6-diaminopimeloyl-D-alanyl-D-alanine + UDP (R05032, EC 2.4.1.227). Catalysed by UDP-N-acetylglucosamine--N-acetylmuramyl-(pentapeptide) pyrophosphoryl-undecaprenol N-acetylglucosamine transferase: MSBRW_2727.
- 2,5-Dioxopentanoate <=> 2-Oxoglutarate. 2,5-Dioxopentanoate + NAD+ + H2O <=> 2-Oxoglutarate + NADH + H+ (R11768, EC 1.2.1.-). Catalysed by alpha-ketoglutaric semialdehyde dehydrogenase: MSBRW_2361.
- Adenosyl cobyrinate hexaamide <=> Adenosyl cobinamide. Adenosyl cobyrinate hexaamide + (R)-1-Aminopropan-2-ol <=> Adenosyl cobinamide + H2O (R05226, EC 3.5.1.90). Catalysed by adenosylcobinamide hydrolase: MSBRW_1096.
- Indolepyruvate <=> Indole-3-acetaldehyde. Indolepyruvate <=> Indole-3-acetaldehyde + CO2 (R01974, EC 4.1.1.74). Catalysed by indolepyruvate decarboxylase: MSBRW_3298.
- Phenylacetyl-CoA <=> Phenylacetic acid. Phenylacetyl-CoA + H2O <=> Phenylacetic acid + CoA (R09840, EC 3.1.2.-). Catalysed by acyl-CoA thioesterase: MSBRW_3086.
- Formylanthranilate <=> Anthranilate. Formylanthranilate + H2O <=> Formate + Anthranilate (R00988, EC 3.5.1.9). Catalysed by arylformamidase: MSBRW_0746.
- 3-Hydroxyanthranilate <=> Cinnavalininate. 2 3-Hydroxyanthranilate + 4 Oxygen <=> Cinnavalininate + 2 Superoxide + 2 Hydrogen peroxide + 2 H+ (R02670, EC 1.11.1.6). Catalysed by catalase: MSBRW_0188.
- Nicotinate D-ribonucleotide <=> Nicotinate. Nicotinate D-ribonucleotide + Diphosphate + ADP + Orthophosphate <=> Nicotinate + 5-Phospho-alpha-D-ribose 1-diphosphate + ATP + H2O + H+ (R01724, EC 6.3.4.21). Catalysed by nicotinate phosphoribosyltransferase: MSBRW_1716.
- Nicotinate D-ribonucleotide <=> Deamino-NAD+. Deamino-NAD+ + H2O <=> AMP + Nicotinate D-ribonucleotide (R03004, EC 3.6.1.22). Catalysed by NAD+ diphosphatase: MSBRW_1902.
- Nicotinate D-ribonucleotide <=> Nicotinate D-ribonucleoside. Nicotinate D-ribonucleotide + H2O <=> Nicotinate D-ribonucleoside + Orthophosphate (R03346, EC 3.1.3.5). Catalysed by 5'/3'-nucleotidase: MSBRW_3532.
- NAD+ <=> NADP+. ATP + NAD+ <=> ADP + NADP+ (R00104, EC 2.7.1.23). Catalysed by NAD+ kinase: MSBRW_2550.
- dGDP <=> dGTP. dGTP + Pyruvate <=> dGDP + Phosphoenolpyruvate (R01858, EC 2.7.1.40). Catalysed by pyruvate kinase: MSBRW_0822.
- dCDP <=> dCMP. ATP + dCMP <=> ADP + dCDP (R01665, EC 2.7.4.25). Catalysed by CMP/dCMP kinase: MSBRW_0913.
- 4-Methyl-2-oxopentanoate <=> 3-Methylbutanoyl-CoA. 4-Methyl-2-oxopentanoate + CoA + 2 Oxidized ferredoxin <=> 3-Methylbutanoyl-CoA + CO2 + 2 Reduced ferredoxin + H+ (R08566, EC 1.2.7.7). Catalysed by 2-oxoisovalerate ferredoxin oxidoreductase alpha subunit: MSBRW_2567; 2-oxoisovalerate ferredoxin oxidoreductase beta subunit: MSBRW_2566; 2-oxoisovalerate ferredoxin oxidoreductase delta subunit: MSBRW_2568.
- L-Alanine <=> Pyruvate. L-Alanine + NAD+ + H2O <=> Pyruvate + Ammonia + NADH + H+ (R00396, EC 1.4.1.1). Catalysed by alanine dehydrogenase: MSBRW_1545.
- Formylmethanofuran <=> Formate. Formylmethanofuran + H2O <=> Formate + Methanofuran (R08060, EC 1.2.7.12). Catalysed by formylmethanofuran dehydrogenase subunit A: MSBRW_3435; formylmethanofuran dehydrogenase subunit B: MSBRW_1818, MSBRW_2975, MSBRW_3170, MSBRW_3432; formylmethanofuran dehydrogenase subunit C: MSBRW_3434; formylmethanofuran dehydrogenase subunit D: MSBRW_1817, MSBRW_3433; 4Fe-4S ferredoxin: MSBRW_2141, MSBRW_3436; 4Fe-4S ferredoxin: MSBRW_1819; formylmethanofuran dehydrogenase subunit E: MSBRW_0067, MSBRW_0207, MSBRW_3437.
- Formate <=> CO2. Formate + Coenzyme F420 <=> CO2 + Reduced coenzyme F420 (R10797, EC 1.17.98.3). Catalysed by formate dehydrogenase (coenzyme F420) beta subunit: MSBRW_3168; formate dehydrogenase (coenzyme F420) alpha subunit: MSBRW_3169.
- Links Coenzyme M + 5-Methyl-H4SPT and 2-(Methylthio)ethanesulfonate + Tetrahydrosarcinapterin. 5-Methyl-H4SPT + Coenzyme M + 2 Sodium cation(side 1) <=> Tetrahydrosarcinapterin + 2-(Methylthio)ethanesulfonate + 2 Sodium cation(side 2) (R12291, EC 7.2.1.4). Catalysed by tetrahydromethanopterin S-methyltransferase subunit A: MSBRW_0590, MSBRW_2666, MSBRW_3022, MSBRW_3466; tetrahydromethanopterin S-methyltransferase subunit B: MSBRW_3465; tetrahydromethanopterin S-methyltransferase subunit C: MSBRW_3464; tetrahydromethanopterin S-methyltransferase subunit D: MSBRW_3463; tetrahydromethanopterin S-methyltransferase subunit E: MSBRW_3462; tetrahydromethanopterin S-methyltransferase subunit F: MSBRW_3467; tetrahydromethanopterin S-methyltransferase subunit G: MSBRW_3468; tetrahydromethanopterin S-methyltransferase subunit H: MSBRW_2667, MSBRW_3469.
- L-Citrulline <=> L-Arginine. L-Arginine + H2O <=> L-Citrulline + Ammonia (R00552, EC 3.5.3.6). Catalysed by arginine deiminase: MSBRW_3040.
- Indole <=> L-Tryptophan. L-Serine + Indole <=> L-Tryptophan + H2O (R00674, EC 4.2.1.20). Catalysed by tryptophan synthase alpha chain: MSBRW_1109; tryptophan synthase beta chain: MSBRW_1110; tryptophan synthase beta chain: MSBRW_1231.
- O-Phospho-L-serine <=> L-Cysteine. O-Phospho-L-serine + Hydrogen sulfide <=> L-Cysteine + Orthophosphate (R07274, EC 2.5.1.47). Catalysed by cysteine synthase: MSBRW_2326.
- dTTP <=> dTMP. dTTP + H2O <=> dTMP + Diphosphate (R11323, EC 3.6.1.-). Catalysed by nucleoside triphosphate pyrophosphatase: MSBRW_3078.
- Thymidine <=> dTMP. dTMP + H2O <=> Thymidine + Orthophosphate (R01569, EC 3.1.3.5). Catalysed by 5'/3'-nucleotidase: MSBRW_3532.
- Biotin <=> Biotinyl-5'-AMP. ATP + Biotin <=> Diphosphate + Biotinyl-5'-AMP (R01074, EC 6.3.4.15). Catalysed by BirA family transcriptional regulator, biotin operon repressor / biotin---[acetyl-CoA-carboxylase] ligase: MSBRW_3142.
- Biotinyl-5'-AMP <=> Holo-[carboxylase]. Biotinyl-5'-AMP + Apo-[carboxylase] <=> AMP + Holo-[carboxylase] (R05145, EC 6.3.4.15). Catalysed by BirA family transcriptional regulator, biotin operon repressor / biotin---[acetyl-CoA-carboxylase] ligase: MSBRW_3142.
- HCO3- <=> CO2. HCO3- + H+ <=> CO2 + H2O (R10092, EC 4.2.1.1). Catalysed by carbonic anhydrase: MSBRW_1718; carbonic anhydrase: MSBRW_2882.
- Starch <=> Dextrin. Starch <=> Dextrin + Maltose (R02112, EC 3.2.1.1). Catalysed by alpha-amylase: MSBRW_0468; alpha-amylase: MSBRW_0467.
- Maltodextrin <=> Maltose. Maltodextrin + H2O <=> Maltose (R11262, EC 3.2.1.1). Catalysed by alpha-amylase: MSBRW_0468; alpha-amylase: MSBRW_0467.
- S-Adenosyl-L-homocysteine <=> S-Inosyl-L-homocysteine. S-Adenosyl-L-homocysteine + H2O <=> S-Inosyl-L-homocysteine + Ammonia (R00193, EC 3.5.4.28). Catalysed by 5-methylthioadenosine/S-adenosylhomocysteine deaminase: MSBRW_1479.
- S-Inosyl-L-homocysteine <=> L-Homocysteine. S-Inosyl-L-homocysteine + H2O <=> Inosine + L-Homocysteine (R12588, EC 3.13.1.9). Catalysed by S-inosyl-L-homocysteine hydrolase: MSBRW_1480.
- Galactosylceramide <=> Sulfatide. Sulfatide + H2O <=> Galactosylceramide + Sulfate (R04856, EC 3.1.6.1). Catalysed by arylsulfatase: MSBRW_1653.
- Reduced FMN <=> Prenylated FMNH2. Dimethylallyl phosphate + Reduced FMN <=> Prenylated FMNH2 + Orthophosphate (R11225, EC 2.5.1.129). Catalysed by flavin prenyltransferase: MSBRW_3103.
- Formaldehyde <=> Formate. Formaldehyde + NAD+ + H2O <=> Formate + NADH + H+ (R00604, EC 1.2.1.46). Catalysed by glutathione-independent formaldehyde dehydrogenase: MSBRW_0227.
- 5,6,7,8-Tetrahydromethanopterin + Formaldehyde <=> 5,10-Methylenetetrahydromethanopterin. 5,6,7,8-Tetrahydromethanopterin + Formaldehyde <=> 5,10-Methylenetetrahydromethanopterin + H2O (R08058, EC 4.2.1.147). Catalysed by 5,6,7,8-tetrahydromethanopterin hydro-lyase: MSBRW_2677; bifunctional enzyme Fae/Hps: MSBRW_0061.
- Molybdoenzyme molybdenum cofactor <=> Guanylyl molybdenum cofactor. Molybdoenzyme molybdenum cofactor + GTP <=> Guanylyl molybdenum cofactor + Diphosphate (R11581, EC 2.7.7.77). Catalysed by molybdenum cofactor guanylyltransferase: MSBRW_2441.
- 5-Oxoproline <=> L-Glutamate. ATP + 5-Oxoproline + 2 H2O <=> ADP + Orthophosphate + L-Glutamate (R00251, EC 3.5.2.9). Catalysed by 5-oxoprolinase (ATP-hydrolysing): MSBRW_1386.
- Propanoate <=> Propanoyl-CoA. ATP + Propanoate + CoA <=> AMP + Diphosphate + Propanoyl-CoA (R00925, EC 6.2.1.1). Catalysed by acetyl-CoA synthetase: MSBRW_2569.
- Propanoate <=> Propanoyl phosphate. ATP + Propanoate <=> ADP + Propanoyl phosphate (R01353, EC 2.7.2.1). Catalysed by acetate kinase: MSBRW_2915.
- myo-Inositol 4-phosphate <=> myo-Inositol. myo-Inositol 4-phosphate + H2O <=> myo-Inositol + Orthophosphate (R01186, EC 3.1.3.25). Catalysed by myo-inositol-1(or 4)-monophosphatase: MSBRW_2551.
- 5-Hydroxy-N-formylkynurenine <=> 5-Hydroxykynurenine. 5-Hydroxy-N-formylkynurenine + H2O <=> 5-Hydroxykynurenine + Formate (R04911, EC 3.5.1.9). Catalysed by arylformamidase: MSBRW_0746.
- 3,4-Dihydroxymandelaldehyde <=> 3,4-Dihydroxyphenylethyleneglycol. 3,4-Dihydroxyphenylethyleneglycol + NAD+ <=> 3,4-Dihydroxymandelaldehyde + NADH + H+ (R04880, EC 1.1.1.1). Catalysed by alcohol dehydrogenase: MSBRW_2230.
- D-Glucose 6-phosphate <=> D-Fructose 6-phosphate (R00771, EC 5.3.1.9). Catalysed by glucose-6-phosphate isomerase, archaeal: MSBRW_2988.
- D-Glucose 6-phosphate <=> 1D-myo-Inositol 3-phosphate (R07324, EC 5.5.1.4). Catalysed by myo-inositol-1-phosphate synthase: MSBRW_3681.
- Cys-Gly <=> Glycine + L-Cysteine. Cys-Gly + H2O <=> L-Cysteine + Glycine (R00899, EC 3.4.11.2, 3.4.13.-). Catalysed by aminopeptidase N: MSBRW_2684; dipeptidase D: MSBRW_1698.
- R-S-Cysteinylglycine <=> S-Substituted L-cysteine. R-S-Cysteinylglycine + H2O <=> S-Substituted L-cysteine + Glycine (R04951, EC 3.4.11.2, 3.4.13.-). Catalysed by aminopeptidase N: MSBRW_2684; dipeptidase D: MSBRW_1698.
- Glutathione disulfide <=> Glutathione. 2 Glutathione + NADP+ <=> Glutathione disulfide + NADPH + H+ (R00115, EC 1.8.1.7). Catalysed by glutathione reductase (NADPH): MSBRW_0434, MSBRW_1174.
- L-Fuculose 1-phosphate <=> Glycerone phosphate. L-Fuculose 1-phosphate <=> Glycerone phosphate + (S)-Lactaldehyde (R02262, EC 4.1.2.17). Catalysed by L-fuculose-phosphate aldolase: MSBRW_3476.
- (R)-Malate <=> Pyruvate. (R)-Malate + NAD+ <=> Pyruvate + CO2 + NADH + H+ (R00215, EC 1.1.1.83). Catalysed by tartrate dehydrogenase/decarboxylase / D-malate dehydrogenase: MSBRW_3386.
- L-Asparagine <=> L-Aspartate. ATP + L-Aspartate + L-Glutamine + H2O <=> AMP + Diphosphate + L-Asparagine + L-Glutamate (R00578, EC 6.3.5.4). Catalysed by asparagine synthase (glutamine-hydrolysing): MSBRW_2490.
- ITP <=> IMP. ITP + H2O <=> IMP + Diphosphate (R00720, EC 3.6.1.66). Catalysed by XTP/dITP diphosphohydrolase: MSBRW_0718.
- ITP <=> IDP. ATP + IDP <=> ADP + ITP (R00722, EC 2.7.4.6). Catalysed by nucleoside-diphosphate kinase: MSBRW_1347.
- Ethanol <=> Acetaldehyde. Ethanol + NADP+ <=> Acetaldehyde + NADPH + H+ (R00746, EC 1.1.1.2). Catalysed by alcohol dehydrogenase (NADP+): MSBRW_0230.
- Ethanol <=> Acetaldehyde. Ethanol + NAD+ <=> Acetaldehyde + NADH + H+ (R00754, EC 1.1.1.1). Catalysed by alcohol dehydrogenase: MSBRW_2230.
- Histamine <=> L-Histidine. L-Histidine <=> Histamine + CO2 (R01167, EC 4.1.1.22). Catalysed by histidine decarboxylase: MSBRW_1757.
- O-Acetyl-L-homoserine <=> L-Homocysteine. O-Acetyl-L-homoserine + Hydrogen sulfide <=> L-Homocysteine + Acetate (R01287, EC 2.5.1.49). Catalysed by O-acetylhomoserine (thiol)-lyase: MSBRW_2321.
- Cob(I)alamin <=> Cobamide coenzyme. ATP + Cob(I)alamin <=> Triphosphate + Cobamide coenzyme (R01492, EC 2.5.1.17). Catalysed by cob(I)alamin adenosyltransferase: MSBRW_3361.
- Deoxycytidine <=> dCMP. dCMP + H2O <=> Deoxycytidine + Orthophosphate (R01664, EC 3.1.3.5). Catalysed by 5'/3'-nucleotidase: MSBRW_3532.
- (R)-S-Lactoylglutathione <=> (R)-Lactate. (R)-S-Lactoylglutathione + H2O <=> Glutathione + (R)-Lactate (R01736, EC 3.1.2.6). Catalysed by hydroxyacylglutathione hydrolase: MSBRW_0054.
- O-Acetyl-L-homoserine <=> L-Homoserine. Acetyl-CoA + L-Homoserine <=> CoA + O-Acetyl-L-homoserine (R01776, EC 2.3.1.31). Catalysed by homoserine O-acetyltransferase/O-succinyltransferase: MSBRW_2320.
- O-Acetyl-L-homoserine <=> L-Homocysteine. O-Acetyl-L-homoserine + Thiosulfate + Thioredoxin + H+ <=> L-Homocysteine + Sulfite + Thioredoxin disulfide + Acetate (R02026). Catalysed by O-acetylhomoserine (thiol)-lyase: MSBRW_2321.
- Nicotinamide-beta-riboside <=> Nicotinamide D-ribonucleotide. Nicotinamide D-ribonucleotide + H2O <=> Nicotinamide-beta-riboside + Orthophosphate (R02323, EC 3.1.3.5). Catalysed by 5'/3'-nucleotidase: MSBRW_3532.
- Nicotinamide D-ribonucleotide <=> NAD+. NAD+ + H2O <=> AMP + Nicotinamide D-ribonucleotide (R00103, EC 3.6.1.22). Catalysed by NAD+ diphosphatase: MSBRW_1902.
- Nicotinamide D-ribonucleotide <=> NAD+. ATP + Nicotinamide D-ribonucleotide <=> Diphosphate + NAD+ (R00137, EC 2.7.7.1). Catalysed by nicotinamide-nucleotide adenylyltransferase: MSBRW_0739.
- Deoxyuridine <=> dUMP. dUMP + H2O <=> Deoxyuridine + Orthophosphate (R02102, EC 3.1.3.5). Catalysed by 5'/3'-nucleotidase: MSBRW_3532.
- beta-D-Fructose 6-phosphate <=> alpha-D-Glucose 6-phosphate. alpha-D-Glucose 6-phosphate <=> beta-D-Fructose 6-phosphate (R02740, EC 5.3.1.9). Catalysed by glucose-6-phosphate isomerase, archaeal: MSBRW_2988.
- 3-Oxoacyl-[acyl-carrier protein] <=> (3R)-3-Hydroxyacyl-[acyl-carrier protein]. (3R)-3-Hydroxyacyl-[acyl-carrier protein] + NADP+ <=> 3-Oxoacyl-[acyl-carrier protein] + NADPH + H+ (R02767, EC 1.1.1.100). Catalysed by 3-oxoacyl-[acyl-carrier protein] reductase: MSBRW_2213.
- MurAc(oyl-L-Ala-D-gamma-Glu-L-Lys-D-Ala-D-Ala)-diphospho-undecaprenol <=> Undecaprenyl-diphospho-N-acetylmuramoyl-(N-acetylglucosamine)-L-alanyl-gamma-D-glutamyl-L-lysyl-D-alanyl-D-alanine. MurAc(oyl-L-Ala-D-gamma-Glu-L-Lys-D-Ala-D-Ala)-diphospho-undecaprenol + UDP-N-acetyl-alpha-D-glucosamine <=> Undecaprenyl-diphospho-N-acetylmuramoyl-(N-acetylglucosamine)-L-alanyl-gamma-D-glutamyl-L-lysyl-D-alanyl-D-alanine + UDP (R05662, EC 2.4.1.227). Catalysed by UDP-N-acetylglucosamine--N-acetylmuramyl-(pentapeptide) pyrophosphoryl-undecaprenol N-acetylglucosamine transferase: MSBRW_2727.
- XTP <=> Xanthosine 5'-phosphate. XTP + H2O <=> Xanthosine 5'-phosphate + Diphosphate (R02720, EC 3.6.1.66). Catalysed by XTP/dITP diphosphohydrolase: MSBRW_0718.
- Reduced coenzyme F420 <=> Coenzyme F420. Coenzyme F420 + Hydrogen <=> Reduced coenzyme F420 (R03025, EC 1.12.98.1). Catalysed by coenzyme F420 hydrogenase subunit alpha: MSBRW_0550, MSBRW_2457; coenzyme F420 hydrogenase subunit beta: MSBRW_0117, MSBRW_0341, MSBRW_0553, MSBRW_2454; coenzyme F420 hydrogenase subunit delta: MSBRW_0551; coenzyme F420 hydrogenase subunit gamma: MSBRW_0552, MSBRW_2455.
- 2-Carboxy-2,5-dihydro-5-oxofuran-2-acetate <=> 2-Oxo-2,3-dihydrofuran-5-acetate. 2-Carboxy-2,5-dihydro-5-oxofuran-2-acetate <=> 2-Oxo-2,3-dihydrofuran-5-acetate + CO2 (R03470, EC 4.1.1.44). Catalysed by 4-carboxymuconolactone decarboxylase: MSBRW_0233.
- 3'-AMP <=> Adenosine. 3'-AMP + H2O <=> Adenosine + Orthophosphate (R01562, EC 3.1.3.6). Catalysed by 5'/3'-nucleotidase: MSBRW_3532.
- 3'-UMP <=> Uridine. 3'-UMP + H2O <=> Uridine + Orthophosphate (R01877, EC 3.1.3.6). Catalysed by 5'/3'-nucleotidase: MSBRW_3532.
- Carbamate <=> Carbamoyl phosphate. ATP + Carbamate <=> ADP + Carbamoyl phosphate (R01395, EC 6.3.5.5). Catalysed by carbamoyl-phosphate synthase large subunit: MSBRW_2374; carbamoyl-phosphate synthase small subunit: MSBRW_2373.
- L-Selenocysteine <=> L-Alanine + Hydrogen selenide. L-Selenocysteine + Reduced acceptor <=> Hydrogen selenide + L-Alanine + Acceptor (R03599, EC 4.4.1.16). Catalysed by cysteine desulfurase / selenocysteine lyase: MSBRW_0273.
- Phylloquinone <=> Phylloquinol. Phylloquinone + NADH + H+ <=> Phylloquinol + NAD+ (R03816, EC 1.6.5.2). Catalysed by NAD(P)H dehydrogenase (quinone): MSBRW_3417; NAD(P)H dehydrogenase (quinone): MSBRW_2823.
- Glutaminyl-tRNA <=> L-Glutamyl-tRNA(Gln). Glutaminyl-tRNA + L-Glutamate + Orthophosphate + ADP <=> L-Glutamyl-tRNA(Gln) + L-Glutamine + ATP + H2O (R03905, EC 6.3.5.7). Catalysed by glutamyl-tRNA(Gln) amidotransferase subunit E: MSBRW_2359; glutamyl-tRNA(Gln) amidotransferase subunit D: MSBRW_0993.
- 3'-CMP <=> Cytidine. 3'-CMP + H2O <=> Cytidine + Orthophosphate (R02370, EC 3.1.3.6). Catalysed by 5'/3'-nucleotidase: MSBRW_3532.
- Selenohomocysteine <=> L-Selenomethionine. Selenohomocysteine + 5-Methyltetrahydropteroyltri-L-glutamate <=> L-Selenomethionine + Tetrahydropteroyltri-L-glutamate (R09365, EC 2.1.1.14). Catalysed by 5-methyltetrahydropteroyltriglutamate--homocysteine methyltransferase: MSBRW_3697, MSBRW_3698.
- L-Selenomethionine <=> Methaneselenol. L-Selenomethionine + H2O <=> Methaneselenol + Ammonia + 2-Oxobutanoate (R04770, EC 4.4.1.11). Catalysed by methionine-gamma-lyase: MSBRW_1715.
- L-Selenomethionine <=> Selenomethionyl-tRNA(Met). ATP + L-Selenomethionine + tRNA(Met) <=> AMP + Diphosphate + Selenomethionyl-tRNA(Met) (R04773, EC 6.1.1.10). Catalysed by methionyl-tRNA synthetase: MSBRW_0462.
- Guanosine 3'-phosphate <=> Guanosine. Guanosine 3'-phosphate + H2O <=> Guanosine + Orthophosphate (R02148, EC 3.1.3.6). Catalysed by 5'/3'-nucleotidase: MSBRW_3532.
- trans-3-Chloroallyl aldehyde <=> trans-3-Chloro-2-propene-1-ol. trans-3-Chloro-2-propene-1-ol + NAD+ <=> trans-3-Chloroallyl aldehyde + NADH + H+ (R05233, EC 1.1.1.1). Catalysed by alcohol dehydrogenase: MSBRW_2230.
- cis-3-Chloroallyl aldehyde <=> cis-3-Chloro-2-propene-1-ol. cis-3-Chloro-2-propene-1-ol + NAD+ <=> cis-3-Chloroallyl aldehyde + NADH + H+ (R05234, EC 1.1.1.1). Catalysed by alcohol dehydrogenase: MSBRW_2230.
- Cobalt-precorrin 3 <=> Cobalt-precorrin 4. Cobalt-precorrin 3 + S-Adenosyl-L-methionine <=> Cobalt-precorrin 4 + S-Adenosyl-L-homocysteine (R05809, EC 2.1.1.131). Catalysed by precorrin-3B C17-methyltransferase / cobalt-factor III methyltransferase: MSBRW_0373.
- (R,R)-Tartaric acid <=> 2-Hydroxy-3-oxosuccinate. (R,R)-Tartaric acid + NAD+ <=> 2-Hydroxy-3-oxosuccinate + NADH + H+ (R06180, EC 1.1.1.93). Catalysed by tartrate dehydrogenase/decarboxylase / D-malate dehydrogenase: MSBRW_3386.
- Propan-2-ol <=> Acetone. Acetone + NADPH + H+ <=> Propan-2-ol + NADP+ (R01550, EC 1.1.1.80). Catalysed by isopropanol dehydrogenase (NADP+): MSBRW_2399.
- (S)-2-Aminobutanoate <=> 2-Oxobutanoate. (S)-2-Aminobutanoate + 2-Oxoglutarate <=> 2-Oxobutanoate + L-Glutamate (R10991, EC 2.6.1.42). Catalysed by branched-chain amino acid aminotransferase: MSBRW_0427.

Other genes on the map
- MSBRW_0294: Methyl coenzyme M reductase system component A2 [K00400]
- MSBRW_0327: putative ABC transporter ATP-binding protein [K00400]
- MSBRW_1949: Lead, cadmium, zinc and mercury transporting ATPase [K01535; EC 7.1.2.1]
- MSBRW_1950: Lead, cadmium, zinc and mercury transporting ATPase [K01535; EC 7.1.2.1]
- MSBRW_0607: V-type ATP synthase subunit G [K02107]
- MSBRW_1636: Sodium-transporting ATPase subunit E [K02110]
- MSBRW_1632: ATP synthase epsilon chain [K02114]
- MSBRW_1639: Sodium-transporting ATPase subunit G [K02115]
- MSBRW_0610: V-type ATP synthase subunit E [K02121]
- MSBRW_0612: V-type ATP synthase subunit F [K02122]
- MSBRW_0608: V-type ATP synthase subunit I [K02123]
- MSBRW_0609: V-type ATP synthase subunit K [K02124]
- MSBRW_0620: V-type ATP synthase subunit K [K02124]
- MSBRW_0103: Methyl coenzyme M reductase operon protein [K03421]
- MSBRW_0102: Methyl coenzyme M reductase operon protein [K03422]

This pathway is Metabolic pathways - Methanosarcina barkeri Wiesmoor.
KEGG pathway mbw01100

Modules complete in this genome
- Valine/isoleucine biosynthesis, pyruvate => valine / 2-oxobutanoate => isoleucine (M00019)
- Serine biosynthesis, glycerate-3P => serine (M00020)
- Cysteine biosynthesis, serine => cysteine (M00021)
- Tryptophan biosynthesis, chorismate => tryptophan (M00023)
- GABA (gamma-Aminobutyrate) shunt (M00027)
- Methanogenesis, methanol => methane (M00356)
- Methanogenesis, acetate => methane (M00357)
- C10-C20 isoprenoid biosynthesis, bacteria (M00364)
- C10-C20 isoprenoid biosynthesis, archaea (M00365)
- Ornithine biosynthesis, glutamate => ornithine (M00028)
- Adenine ribonucleotide biosynthesis, IMP => ADP,ATP (M00049)
- De novo pyrimidine biosynthesis, glutamine (+ PRPP) => UMP (M00051)
- Pyrimidine ribonucleotide biosynthesis, UMP => UDP/UTP,CDP/CTP (M00052)
- Citrate cycle, first carbon oxidation, oxaloacetate => 2-oxoglutarate (M00010)
- Glycolysis, core module involving three-carbon compounds (M00002)
- PRPP biosynthesis, ribose-5P => PRPP (M00005)
- Glycolysis (Embden-Meyerhof pathway), glucose => pyruvate (M00001)
- Proline biosynthesis, glutamate => proline (M00015)
- F420 biosynthesis, archaea (M00378)
- Isoleucine biosynthesis, pyruvate => 2-oxobutanoate (M00535)
- Acetyl-CoA pathway, CO2 => acetyl-CoA (M00422)
- Methanogenesis, methylamine/dimethylamine/trimethylamine => methane (M00563)
- 2-Oxocarboxylic acid chain extension, 2-oxoglutarate => 2-oxoadipate => 2-oxopimelate => 2-oxosuberate (M00608)
- Methanogenesis, CO2 => methane (M00567)
- V/A-type ATPase, prokaryotes (M00159)
- Phosphate acetyltransferase-acetate kinase pathway, acetyl-CoA => acetate (M00579)
- Pentose phosphate pathway, archaea, fructose-6P => ribose-5P (M00580)
- Leucine biosynthesis, 2-oxoisovalerate => 2-oxoisocaproate (M00432)
- CAM (Crassulacean acid metabolism), dark (M00168)
- Pyruvate oxidation, pyruvate => acetyl-CoA (M00307)
- Nitrogen fixation, nitrogen => ammonia (M00175)
- C5 isoprenoid biosynthesis, mevalonate pathway, archaea (M00849)
- Arginine biosynthesis, ornithine => arginine (M00844)
- Heme biosynthesis, archaea, siroheme => heme (M00847)
- dTDP-L-Rha biosynthesis, Glc-1P => dTDP-L-Rha (M00793)
- Coenzyme F430 biosynthesis, sirohydrochlorin => coenzyme F430 (M00836)
- Molybdenum cofactor biosynthesis, GTP => molybdenum cofactor (M00880)
- Pentose bisphosphate pathway (nucleoside degradation), archaea, nucleoside/NMP => 3-PGA/glycerone phosphate (M00968)
- UDP-GlcNAc biosynthesis, prokaryotes, Fru-6P => UDP-GlcNAc (M00909)
- Pyridoxal phosphate biosynthesis, R5P + glyceraldehyde-3P + glutamine => pyridoxal-P (M00916)
- Methanofuran biosynthesis (M00935)
- Thiamine biosynthesis, archaea, AIR (+ NAD+) => TMP/TPP (M00896)
- Thiamine salvage pathway, HMP/HET => TMP (M00899)
- GDP-L-Fuc biosynthesis, GDP-Man => GDP-L-Fuc (M01016)
- GDP-Man biosynthesis, Fru-6P => GDP-Man (M01000)

Related pathways
- Glycolysis / Gluconeogenesis; Citrate cycle (TCA cycle); Pentose phosphate pathway; Pentose and glucuronate interconversions; Fructose and mannose metabolism; Galactose metabolism; Fatty acid biosynthesis; Fatty acid degradation; Ubiquinone and other terpenoid-quinone biosynthesis; Oxidative phosphorylation; Arginine biosynthesis; Purine metabolism; Pyrimidine metabolism; Alanine, aspartate and glutamate metabolism; Glycine, serine and threonine metabolism; Monobactam biosynthesis; Cysteine and methionine metabolism; Valine, leucine and isoleucine degradation; Valine, leucine and isoleucine biosynthesis; Lysine biosynthesis; Lysine degradation; Arginine and proline metabolism; Carbapenem biosynthesis; Histidine metabolism; Tyrosine metabolism; Phenylalanine metabolism; Benzoate degradation; Tryptophan metabolism; Phenylalanine, tyrosine and tryptophan biosynthesis; Novobiocin biosynthesis; beta-Alanine metabolism; Taurine and hypotaurine metabolism; Selenocompound metabolism; D-Amino acid metabolism; Glutathione metabolism; Starch and sucrose metabolism; Amino sugar and nucleotide sugar metabolism; Streptomycin biosynthesis; Polyketide sugar unit biosynthesis; Acarbose and validamycin biosynthesis; Exopolysaccharide biosynthesis; Inositol phosphate metabolism; Glycerophospholipid metabolism; Pyruvate metabolism; Chloroalkane and chloroalkene degradation; Naphthalene degradation; Aminobenzoate degradation; Glyoxylate and dicarboxylate metabolism; Nitrotoluene degradation; Propanoate metabolism; Butanoate metabolism; C5-Branched dibasic acid metabolism; One carbon pool by folate; Methane metabolism; Carbon fixation by Calvin cycle; Other carbon fixation pathways; Thiamine metabolism; Riboflavin metabolism; Vitamin B6 metabolism; Nicotinate and nicotinamide metabolism; Pantothenate and CoA biosynthesis; Biotin metabolism; Folate biosynthesis; Porphyrin metabolism; Terpenoid backbone biosynthesis; Nitrogen metabolism; Sulfur metabolism; Biosynthesis of various plant secondary metabolites
